One subsystem of AGORA2 Enterococcus faecium UC7251, a genome-scale metabolic model of Enterococcus faecium UC7251, version 2.01: 36 reactions and 31 genes.

reaction | equation | compartment | EC | gene rule | PMID
alcophosphamide:NAD+ oxidoreductase | Aldophosphamide + H+ + NADH <=> Alcophosphamide + NAD+ | cytosol | - | WP_002319466.1 or L234_RS04235 or L234_RS07865 | -
2-carboxybenzaldehyde dehydrogenase | H2O + NAD+ + o-Formylbenzoic acid <=> 2 H+ + NADH + Phthalate | cytosol | - | L234_RS11775 or WP_002327450.1 | -
2-chloro-2,5-dihydro-5-oxofuran-2-acetate lyase | H+ + 2,3,5-Trichloro-cis,cis-muconate <=> Hydrochloric Acid + 2,5-Dichloro-carboxymethylenebut-2-en-4-olide | cytosol | - | E6A31_RS06445 or WP_038810986.1 | -
3-Chloro-cis,cis-muconate cycloisomerisation | 3-Chloro-cis,cis-muconate + H+ <=> Hydrochloric Acid + 4-Carboxymethylenebut-2-en-4-olide | cytosol | - | WP_038810986.1 or E6A31_RS06445 | -
2,5-Dichloro-cis,cis-muconate synthase | Hydrochloric Acid + trans-2-Chlorodienelactone <=> 2,5-Dichloro-cis,cis-muconate + H+ | cytosol | - | WP_038810986.1 or E6A31_RS06445 | -
Dichloromethane chloride-lyase (chloride-hydrolysing) | Dichloromethane + H2O <=> 2 Hydrochloric Acid + formaldehyde | cytosol | - | L234_RS00980 or E6A31_RS11670 | -
formaldehyde:NAD+ oxidoreductase (mycothiol-formylating) | formaldehyde + Mycothiol + NAD+ <=> H+ + NADH + S-Formylmycothiol | cytosol | - | WP_002327450.1 or L234_RS11775 | -
cis-3-Chloro-2-propene-1-ol:NAD+ oxidoreductase | cis-3-Chloro-2-propene-1-ol + NAD+ <=> cis-3-Chloroallyl aldehyde + H+ + NADH | cytosol | - | L234_RS07865 or L234_RS04235 or WP_002319466.1 | -
Cyromazine hydrolase | Cyclopropylmelamine + H2O + H+ <=> N-Cyclopropylammeline + Ammonium | cytosol | - | L234_RS04270 | -
N-Cyclopropylammeline Hydrolase | N-Cyclopropylammeline + H2O + H+ <=> N-Cyclopropylammelide + Ammonium | cytosol | - | L234_RS04270 | -
N-Cyclopropylammelide Hydrolase | N-Cyclopropylammelide + H2O + H+ <=> Cyanuric acid + Cyclopropylamine | cytosol | - | L234_RS04270 | -
2,3-Dihydroxybenzoate carboxy-lyase | 2,3-Dihydroxybenzoate <=> Catechol + CO2 | cytosol | - | budA | -
5,6-dihydro-5-fluorouracil amidohydrolase | 5,6-Dihydro-5-fluorouracil + H2O <=> alpha-Fluoro-beta-ureidopropionic acid + H+ | cytosol | - | L234_RS02735 | -
5-deoxy-5-fluorocytidine aminohydrolase | 5-Deoxy-5-fluorocytidine + H2O + H+ <=> 5-Deoxy-5-fluorouridine + Ammonium | cytosol | - | L234_RS02050 | -
N-Formimino-L-aspartate hydroxylase | N-Formimino-L-aspartate <=> H2O + Imidazolone acetate | cytosol | - | L234_RS00175 | -
5-fluoromuconolactone lyase (decyclizing) | 2-Fluoro-cis,cis-muconate + H+ <=> 5-Fluoromuconolactone | cytosol | - | WP_038810986.1 or E6A31_RS06445 | -
5-fluorouridine monophosphate:diphosphate phospho-alpha-D-ribosyl-transferase | 5-Fluorouracil + H+ + 5-Phospho-alpha-D-ribose 1-diphosphate <=> 5-Fluorouridine monophosphate + Diphosphate | cytosol | - | L234_RS04440 or WP_002288013.1 | -
2-hydroxybiphenyl-2-sulfinate sulfohydrolase | H2O + 2-(2-Hydroxyphenyl)benzenesulfinate <=> 2-Hydroxybiphenyl + H+ + Sulfite | cytosol | - | E6A31_RS06595 | -
2-Hydroxy-cyclohexan-1-one amidohydrolase | epsilon-Caprolactam + H2O <=> 6-Aminohexanoate | cytosol | - | L234_RS00175 | -
Trichloroethanol:NAD+ Oxidoreductase | Chloral Hydrate + H+ + NADH => Trichloroethanol + H2O + NAD+ | cytosol | 1.1.1.1 | WP_002319466.1 or L234_RS04235 or L234_RS07865 | -
4-Hydroxymethylsalicylaldehyde: NAD+ Oxidoreductase | 2-Hydroxy-4-hydroxymethyl-benzaldehyde + H2O + NAD+ <=> 4-Hydroxymethylsalicylate + 2 H+ + NADH | cytosol | - | L234_RS11775 or WP_002327450.1 | -
1-Hydroxy-2-naphthaldehyde: NAD+ Oxidoreductase | 1-Hydroxy-2-naphthaldehyde + H2O + NAD+ <=> 1-Hydroxy-2-naphthoate + 2 H+ + NADH | cytosol | - | WP_002327450.1 or L234_RS11775 | -
4-hydroxy-5-phenyltetrahydro-1,3-oxazin-2-one:NAD+ oxidoreductase | 4-Hydroxy-5-phenyltetrahydro-1,3-oxazin-2-one + NAD+ <=> 5-Phenyl-1,3-oxazinane-2,4-dione + H+ + NADH | cytosol | - | L234_RS07865 or L234_RS04235 or WP_002319466.1 | -
ATP:5-methyldeoxycytidine-5-phosphate phosphotransferase | ATP + Deoxy-5-methylcytidylate <=> 5-Methyldeoxycytidine diphosphate + ADP | cytosol | - | pyrH | -
3-Methylsalicylaldehyde: NAD+ Oxidoreductase | H2O + 2-Hydroxy-3-methylbenzaldehyde + NAD+ <=> 3-Methylsalicylate + 2 H+ + NADH | cytosol | - | L234_RS11775 or WP_002327450.1 | -
1-Naphthaldehyde: NAD+ Oxidoreductase | 1-Naphthaldehyde + H2O + NAD+ <=> alpha-Naphthoic acid + 2 H+ + NADH | cytosol | - | WP_002327450.1 or L234_RS11775 | -
2-Naphthaldehyde: NAD+ Oxidoreductase | 2-Naphthaldehyde + H2O + NAD+ <=> beta-Naphthoic acid + 2 H+ + NADH | cytosol | - | L234_RS11775 or WP_002327450.1 | -
Penicillin hydrolase | H2O + Penicillin <=> H+ + Penicilloic acid | cytosol | - | L234_RS02735 | -
Penicillin G Hydrolase | H2O + Penicillin G => Benzylpenicilloic acid + H+ | cytosol | - | L234_RS02735 | -
Paraoxon Hydrolase | H2O + Paraoxon <=> 4-nitrophenolate + Diethylphosphoric acid + H+ | cytosol | - | L234_RS00655 or WP_002319361.1 | -
Parathion Hydrolase | H2O + Parathion <=> 4-nitrophenolate + Diethylthiophosphoric acid + H+ | cytosol | - | L234_RS00655 or WP_002319361.1 | -
2-phenyl-1,3-propanediol monocarbamate:NAD+ oxidoreductase | 2-Phenyl-1,3-propanediol monocarbamate + NAD+ <=> 3-Carbamoyl-2-phenylpropionaldehyde + H+ + NADH | cytosol | - | WP_002319466.1 or L234_RS04235 or L234_RS07865 | -
ATP:streptomycin 6-phosphotransferase | ATP + Streptomycin <=> ADP + Streptomycin 6-phosphate | cytosol | - | L234_RS10070 or L234_RS07920 or WP_002322895.1 or L234_RS08575 or E6A31_RS01965 | -
trans-3-Chloro-2-propene-1-ol:NAD+ oxidoreductase | NAD+ + trans-3-Chloro-2-propene-1-ol <=> H+ + NADH + trans-3-Chloroallyl aldehyde | cytosol | - | L234_RS04235 or WP_002319466.1 or L234_RS07865 | -
6-thioinosine 5-monophosphate:NAD+ oxidoreductase | 6-Thioinosine 5-monophosphate + H2O + NAD+ <=> 6-Thioxanthine 5-monophosphate + H+ + NADH | cytosol | - | guaB | -
ATP:viomycin O-phosphotransferase | ATP + Viomycin <=> ADP + H+ + O-Phosphoviomycin | cytosol | - | WP_002294549.1 or E6A31_RS04595 or WP_002328522.1 or WP_002292050.1 or L234_RS12965 | -

Subsystem: Xenobiotics metabolism